One subsystem of blankName (saracardoso/Metabolic_Models), a genome-scale metabolic model of Homo sapiens: 4 reactions and 3 genes.

- 5alpha-cholesta-7,24-dien-3beta-ol + H+ + NADPH => lathosterol + NADP+ in the cytosol. MAR01533 (EC 1.3.1.72), encoded by DHCR24. PMID 7946524. KEGG R05703; MetaNetX MNXR109773, MNXR96690. Closed in the default model.
- H+ + lathosterol + NADH + O2 => 2 H2O + NAD+ + provitamin D3 in the cytosol. MAR01557 (EC 1.14.21.6), encoded by SC5D. PMID 11731337, 7946524. KEGG R07215; MetaNetX MNXR101245, MNXR110903.
- H+ + NADPH + provitamin D3 => cholesterol + NADP+ in the cytosol. MAR01565 (EC 1.3.1.21), encoded by DHCR7. PMID 15670717, 7946524, 9465114. KEGG R01456; MetaNetX MNXR107004, MNXR97384.
- H+ + lathosterol + NADPH + O2 => 2 H2O + NADP+ + provitamin D3 in the cytosol. MAR01558 (EC 1.14.21.6), encoded by SC5D. PMID 11731337, 7946524. KEGG R07215; MetaNetX MNXR101245, MNXR110903.

Subsystem: Cholesterol biosynthesis 2